Vitamin B6 metabolism in Lachnospiraceae bacterium 3_1_46FAA
Subsystem of 665950.0 (lanl/friendlyNets), a genome-scale metabolic model of Lachnospiraceae bacterium 3_1_46FAA. It holds 6 reactions and 4 genes.
The model file names no subsystems; reactions are grouped by the subsystem or pathway that their identifiers have in BiGG, VMH, KEGG or MetaCyc, so a group may be only a fragment of its pathway.

1. O-Phospho-4-hydroxy-L-threonine phospho-lyase (adding water), EC 4.2.3.1
   4-(Phosphonooxy)-threonine + H2O => 4-Hydroxy-L-threonine + Phosphate  (cytosol)
   Genes: EGG81024.1

2. ATP:pyridoxine 5'-phosphotransferase, EC 2.7.1.-, 2.7.1.35
   Pyridoxol + ATP => Pyridoxine phosphate + ADP + H+  (cytosol)
   Genes: EGG82701.1

3. ATP:pyridoxal 5'-phosphotransferase, EC 2.7.1.35
   PM + ATP => Pyridoxamine phosphate + ADP + H+  (cytosol)
   Genes: EGG82701.1

4. O-Phospho-4-hydroxy-L-threonine:2-oxoglutarate aminotransferase, EC 2.6.1.52
   2-Oxoglutarate + 4-(Phosphonooxy)-threonine <=> 2-Oxo-3-hydroxy-4-phosphobutanoate + L-Glutamate  (cytosol)
   Genes: EGG84309.1

5. pyridoxal-5'-phosphate phosphohydrolase, EC 3.1.3.74
   Pyridoxal phosphate + H2O => Pyridoxal + Phosphate  (cytosol)
   Genes: EGG83196.1

6. ATP:pyridoxal 5'-phosphotransferase, EC 2.7.1.35
   ATP + Pyridoxal => ADP + Pyridoxal phosphate + H+  (cytosol)
   Genes: EGG82701.1